NAD and NADP cofactor biosynthesis global in Fusobacterium nucleatum subsp. nucleatum ATCC 25586
Subsystem of Fusobacterium nucleatum subsp. nucleatum ATCC 25586 SEED model (ModelSEED/ProjectNotebooks), a genome-scale metabolic model of Fusobacterium nucleatum subsp. nucleatum ATCC 25586. It holds 8 reactions and 8 genes.

- H2O + ADPribose → AMP + ribose-5-phosphate in the cytosol. ADPribose ribophosphohydrolase (EC 3.6.1.13), encoded by peg.1450.
- O2 + L-Aspartate → H2O2 + H+ + Iminoaspartate in the cytosol. L-aspartate oxidase (EC 1.4.3.16), encoded by peg.602.
- Glycerone-phosphate + Iminoaspartate → 2 H2O + Phosphate + H+ + Quinolinate in the cytosol. quinolinate synthase (EC 2.5.1.72), encoded by peg.601.
- 2 H+ + PRPP + Quinolinate → CO2 + PPi + Nicotinate ribonucleotide in the cytosol. Nicotinate-nucleotide:pyrophosphate phosphoribosyltransferase (EC 2.4.2.19), encoded by peg.603.
- PPi + Nicotinate ribonucleotide ⇌ H+ + PRPP + Niacin in the cytosol. Nicotinate D-ribonucleotide:pyrophosphate phosphoribosyltransferase (EC 2.4.2.11), encoded by peg.932.
- ATP + Nicotinate ribonucleotide ⇌ PPi + Deamido-NAD in the cytosol. ATP:nicotinamide-nucleotide adenylyltransferase (EC 2.7.7.1), encoded by peg.1708.
- ATP + NH3 + Deamido-NAD → NAD + PPi + AMP in the cytosol. Deamino-NAD+:ammonia ligase (AMP-forming) (EC 6.3.1.5), encoded by peg.1778.
- ATP + NAD ⇌ NADP + ADP in the cytosol. ATP:NAD+ 2'-phosphotransferase (EC 2.7.1.23), encoded by peg.853.

Genes: peg.932, peg.1450, peg.601, peg.603, peg.1778, peg.602, peg.853, peg.1708